Lipopolysaccharide biosynthesis in Escherichia coli DEC15A
Subsystem of AGORA2 Escherichia coli DEC15A, a genome-scale metabolic model of Escherichia coli DEC15A, version 2.01. It holds 31 reactions and 30 genes.

1. Glucosyltransferase IV, reversible (GLCTR4r), EC 2.4.1.-
   phosphate + Sucrose ⇌ D-Fructose + D-Glucose 1-phosphate  (cytosol)
   Genes: WP_000810467.1
   MetaNetX MNXR79288

2. 3-deoxy-D-manno-octulosonic-acid 8-phosphate synthease, reversible (KDOPSr), EC 2.5.1.55
   D-Arabinose 5-phosphate + H2O + Phosphoenolpyruvate ⇌ 3-Deoxy-D-manno-octulosonate 8-phosphate + phosphate  (cytosol)
   Genes: BC78_RS16760
   MetaNetX MNXR3176

3. 3-deoxy-manno-octulosonate-8-phosphatase (KDOPP), EC 3.1.3.45
   H2O + 3-Deoxy-D-manno-octulosonate 8-phosphate → 3-Deoxy-D-manno-2-octulosonate + phosphate  (cytosol)
   Genes: BC78_RS06295
   MetaNetX MNXR3175

4. 3-deoxy-manno-octulosonate cytidylyltransferase (KDOCT2), EC 2.7.7.38
   CTP + 3-Deoxy-D-manno-2-octulosonate → CMP-3-deoxy-D-manno-octulosonate + Diphosphate  (cytosol)
   Genes: (WP_000011589.1 or BC78_RS19225) or (BC78_RS15915 or WP_000922446.1 or BC78_RS22930)
   MetaNetX MNXR69298

5. 3-deoxy-D-manno-octulosonic acid transferase (CDOSKT), EC 2.4.99.13
   CMP-3-deoxy-D-manno-octulosonate + KDO-lipid IV(A) ⇌ CMP + H+ + KDO(2)-lipid IV(A)  (cytosol)
   MetaNetX MNXR3620

6. Endotoxin Synthesis (lauroyl transferase) (EDTXS1), EC 2.3.1.-
   Dodecanoyl-ACP (n-C12:0ACP) + KDO(2)-lipid IV(A) → acyl carrier protein + KDO(2)-lipid IV(A) with laurate  (cytosol)
   Genes: BC78_RS10415 or BC78_RS13385 or BC78_RS18290
   MetaNetX MNXR37169

7. Endotoxin Synthesis (myristoyl transferase) (EDTXS2), EC 2.3.1.-
   KDO(2)-lipid IV(A) with laurate + Myristoyl-ACP (n-C14:0ACP) → acyl carrier protein + KDO(2)-lipid (A)  (cytosol)
   MetaNetX MNXR26675

8. heptosyltransferase I (LPS core synthesis) (HEPT1), EC 2.4.1.-
   ADP-L-glycero-D-manno-heptose + KDO(2)-lipid (A) → ADP + H+ + heptosyl-kdo2-lipidA  (cytosol)
   Genes: BC78_RS02710
   MetaNetX MNXR2941

9. heptosyltransferase II (LPS core synthesis) (HEPT2), EC 2.4.1.-
   ADP-L-glycero-D-manno-heptose + heptosyl-kdo2-lipidA → ADP + H+ + heptosyl-heptosyl-kdo2-lipidA  (cytosol)
   Genes: BC78_RS02705
   MetaNetX MNXR2942

10. LPS heptose kinase I (LPS core synthesis) (HEPK1), EC 2.7.1.166
   ATP + heptosyl-heptosyl-kdo2-lipidA → ADP + H+ + phospho-heptosyl-heptosyl-kdo2-lipidA  (cytosol)
   Genes: BC78_RS02735
   MetaNetX MNXR69227

11. heptosyltransferase III (LPS core synthesis) (HEPT3), EC 2.4.1.-
   ADP-L-glycero-D-manno-heptose + phospho-heptosyl-heptosyl-kdo2-lipidA → ADP + H+ + heptosyl-phospho-heptosyl-heptosyl-kdo2-lipidA  (cytosol)
   MetaNetX MNXR83108

12. LPS heptose kinase II (LPS core synthesis) (HEPK2), EC 2.7.1.167
   ATP + heptosyl-phospho-heptosyl-heptosyl-kdo2-lipidA → ADP + H+ + phospho-heptosyl-phospho-heptosyl-heptosyl-kdo2-lipidA  (cytosol)
   Genes: BC78_RS0126450
   MetaNetX MNXR69228

13. 3-deoxy-D-manno-octulosonic acid transferase III (LPS core biosynthesis) (MOAT3C), EC 2.4.99.12
   CMP-3-deoxy-D-manno-octulosonate + phospho-heptosyl-phospho-heptosyl-heptosyl-kdo2-lipidA → CMP + H+ + kdo-phospho-heptosyl-phospho-heptosyl-heptosyl-kdo2-lipidA  (cytosol)
   MetaNetX MNXR69478

14. rhamnosyltransferase I (LPS core biosynthesis) (RHAT1), EC 2.4.1.-
   dTDP-L-rhamnose + kdo-phospho-heptosyl-phospho-heptosyl-heptosyl-kdo2-lipidA → dTDP + H+ + inner core oligosaccharide lipid A (E coli)  (cytosol)
   MetaNetX MNXR94267

15. glucosyltransferase I (LPS core synthesis) (GLCTR1), EC 2.4.1.-
   inner core oligosaccharide lipid A (E coli) + UDPglucose → glucosyl-inner core oligosaccharide lipid A + H+ + UDP  (cytosol)
   Genes: BC78_RS02740
   MetaNetX MNXR94192

16. galactosyltransferase I (LPS core synthesis) (GALT1), EC 2.4.1.-
   glucosyl-inner core oligosaccharide lipid A + UDPglucose → galactosyl-glucosyl-inner core oligosaccharide lipid A + H+ + UDP  (cytosol)
   MetaNetX MNXR69104

17. glucosyltransferase II (LPS core synthesis) (GLCTR2), EC 2.4.1.-
   galactosyl-glucosyl-inner core oligosaccharide lipid A + UDPglucose → glucosyl-galactosyl-glucosyl-inner core oligosaccharide lipid A + H+ + UDP  (cytosol)
   Genes: BC78_RS02730
   MetaNetX MNXR69158

18. glucosyltransferase III (LPS core synthesis) (GLCTR3), EC 2.4.1.-
   glucosyl-galactosyl-glucosyl-inner core oligosaccharide lipid A + UDPglucose → glucosyl-glucosyl-galactosyl-glucosyl-inner core oligosaccharide lipid A + H+ + UDP  (cytosol)
   MetaNetX MNXR69159

19. heptosyltransferase IV (LPS core synthesis) (HEPT4), EC 2.4.1.56
   ADP-L-glycero-D-manno-heptose + glucosyl-glucosyl-galactosyl-glucosyl-inner core oligosaccharide lipid A → ADP + core oligosaccharide lipid A + H+  (cytosol)
   Genes: BC78_RS02720
   MetaNetX MNXR83109

20. 3-deoxy-D-manno-octulosonic acid transferase (MOAT), EC 2.4.99.12
   CMP-3-deoxy-D-manno-octulosonate + 2,3,23-Tetrakis(beta-hydroxymyristoyl)-D-glucosaminyl-1,6-beta-D-glucosamine 1,4-bisphosphate → CMP + H+ + KDO-lipid IV(A)  (cytosol)
   MetaNetX MNXR3619

21. sedoheptulose 7-phosphate isomerase (reversible) (S7PIr), EC 5.3.1.-
   Sedoheptulose 7-phosphate ⇌ D-Glycero-D-manno-heptose 7-phosphate  (cytosol)
   MetaNetX MNXR19002

22. D-glycero-D-manno-heptose 7-phosphate kinase (GMHEPK), EC 2.7.1.167, 2.7.7.70
   ATP + D-Glycero-D-manno-heptose 7-phosphate → ADP + D-Glycero-D-manno-heptose 1,7-bisphosphate + H+  (cytosol)
   MetaNetX MNXR58824

23. D-glycero-D-manno-heptose 1,7-bisphosphate phosphatase (GMHEPPA), EC 3.1.3.82, 3.1.3.83
   D-Glycero-D-manno-heptose 1,7-bisphosphate + H2O → D-Glycero-D-manno-heptose 1-phosphate + phosphate  (cytosol)
   Genes: BC78_RS22790
   MetaNetX MNXR2786

24. D-glycero-D-manno-hepose 1-phosphate adenyltransferase (GMHEPAT), EC 2.7.1.167, 2.7.7.70
   ATP + D-Glycero-D-manno-heptose 1-phosphate + H+ → ADP-D-glycero-D-manno-heptose + Diphosphate  (cytosol)
   MetaNetX MNXR74523

25. ADP-D-glycero-D-manno-heptose epimerase (AGMHE), EC 5.1.3.20
   ADP-D-glycero-D-manno-heptose → ADP-L-glycero-D-manno-heptose  (cytosol)
   Genes: BC78_RS02700 or WP_001044128.1
   MetaNetX MNXR74422

26. dTDP-4-dehydrorhamnose reductase, reversible (TDPDRRr), EC 1.1.1.133
   dTDP-4-dehydro-6-deoxy-L-mannose(2-) + H+ + NADPH ⇌ dTDP-L-rhamnose + NADP+  (cytosol)
   MetaNetX MNXR69950

27. UDP-3-O-acetylglucosamine deacetylase (UHGADA), EC 3.5.1.108
   H2O + UDP-3-O-(3-hydroxytetradecanoyl)-N-acetylglucosamine → Acetate + UDP-3-O-(3-hydroxytetradecanoyl)-D-glucosamine  (cytosol)
   Genes: WP_000595482.1 or BC78_RS23305
   MetaNetX MNXR56025

28. UDP-3-O-(3-hydroxymyristoyl)glucosamine acyltransferase (U23GAAT), EC 2.3.1.191
   (R)-3-Hydroxytetradecanoyl-[acyl-carrier protein] + UDP-3-O-(3-hydroxytetradecanoyl)-D-glucosamine → acyl carrier protein + H+ + UDP-2,3-bis(3-hydroxytetradecanoyl)glucosamine  (cytosol)
   Genes: BC78_RS22910 or BC78_RS13415
   MetaNetX MNXR38093

29. Lipid A disaccaride synthase (LPADSS), EC 2.4.1.182
   2,3-Bis(3-hydroxytetradecanoyl)-beta-D-glucosaminyl 1-phosphate + UDP-2,3-bis(3-hydroxytetradecanoyl)glucosamine → H+ + Lipid A Disaccharide + UDP  (cytosol)
   Genes: BC78_RS22895 or WP_000139667.1
   MetaNetX MNXR55674

30. Tetraacyldisaccharide 4kinase (TDSK), EC 2.7.1.130
   ATP + Lipid A Disaccharide → ADP + H+ + 2,3,23-Tetrakis(beta-hydroxymyristoyl)-D-glucosaminyl-1,6-beta-D-glucosamine 1,4-bisphosphate  (cytosol)
   Genes: WP_000570540.1 or BC78_RS19240
   MetaNetX MNXR5010

31. UDP-sugar hydrolase (USHD), EC 3.6.1.45
   H2O + UDP-2,3-bis(3-hydroxytetradecanoyl)glucosamine → 2 H+ + 2,3-Bis(3-hydroxytetradecanoyl)-beta-D-glucosaminyl 1-phosphate + UMP  (cytosol)
   Genes: BC78_RS21270
   MetaNetX MNXR5314